AGORA2 Enterobacter cloacae subsp cloacae ATCC 13047: Benzoate degradation
Organism: Enterobacter cloacae subsp cloacae ATCC 13047
4 reactions and 4 genes.

reaction | equation | compartment | EC | gene rule | PMID
4-oxalocrotonate tautomerase | 2-Hydroxymuconate ⇌ 4-Oxalocrotonate | cytosol | 5.3.2.6 | YP_003612383.1 | -
Benzoyl-CoA:taxan-2alpha-ol O-benzoyltransferase | 10-Deacetyl-2-debenzoylbaccatin III + Benzoyl-CoA ⇌ 10-Deacetylbaccatin III + CoA | cytosol | - | ECL_04597 | -
1,2-dihydrodihydroxybenzoate dehydrogenase | cis-1,2-dihydroxycyclohexa-3,5-diene-1-carboxylate + NAD+ → Catechol + CO2 + H+ + NADH | cytosol | 1.3.1.25 | YP_003613590.1 | -
3-oxoadipate enol-lactone hydrolase | 5-Oxo-4,5-dihydrofuran-2-acetate + H2O → 3-Oxoadipate + H+ | cytosol | 3.1.1.24 | ECL_02138 | -

Genes: YP_003612383.1, ECL_04597, YP_003613590.1, ECL_02138